One subsystem of filtered-Reactions.tbl (DriesClose/Validation-PaRMMoSaHN), a genome-scale metabolic model of an organism or community that the file does not name: 14 reactions and 11 genes.

reaction | equation | compartment | EC | gene rule | PMID
glutamate racemase | L-Glutamate ⇌ D-Glutamate | cytosol | 5.1.1.3 | KMAKEL_07330 | -
UDP-N-acetylmuramoyl-L-alanine:D-glutamate ligase(ADP-forming) | ATP + D-Glutamate + UDP-N-acetylmuramoyl-L-alanine → H+ + ADP + Phosphate + UDP-N-acetylmuramoyl-L-alanyl-D-glutamate | cytosol | 6.3.2.9 | KMAKEL_12925 | -
UDP-N-acetylmuramoyl-L-alanyl-D-glutamate:(L)-meso-2,6-diaminoheptanedioate gamma-ligase (ADP-forming) | ATP + meso-2,6-Diaminopimelate + UDP-N-acetylmuramoyl-L-alanyl-D-glutamate → H+ + ADP + Phosphate + UDP-N-acetylmuramoyl-L-alanyl-D-gamma-glutamyl-meso-2-6-diaminopimelate | cytosol | 6.3.2.13 | KMAKEL_12770 | -
UDP-N-acetylmuramoyl-L-alanyl-D-glutamyl-meso-2,6-diaminoheptanedioate:D-alanyl-D-alanine ligase(ADP-forming) | ATP + Ala-Ala + UDP-N-acetylmuramoyl-L-alanyl-D-gamma-glutamyl-meso-2-6-diaminopimelate → H+ + ADP + Phosphate + UDP-N-acetylmuramoyl-L-alanyl-D-glutamyl-6-carboxy-L-lysyl-D-alanyl- D-alanine | cytosol | 6.3.2.10 | KMAKEL_11520 | -
UDP-N-acetylmuramoyl-L-alanyl-gamma-D-glutamyl-meso-2,6-diaminopimeloyl-D-alanyl-D-alanine:undecaprenyl-phosphate phospho-N-acetylmuramoyl-pentapeptide-transferase | UDP-N-acetylmuramoyl-L-alanyl-D-glutamyl-6-carboxy-L-lysyl-D-alanyl- D-alanine + Undecaprenylphosphate ⇌ UMP + Undecaprenyl-diphospho-N-acetylmuramoyl-L-alanyl-D-glutamyl-meso-2-6-diaminopimeloyl-D-alanyl-D-alanine | cytosol | 2.7.8.13 | KMAKEL_12920 | -
UDPMurAc(oyl-L-Ala-D-gamma-Glu-L-Lys-D-Ala-D-Ala):undecaprenyl-phosphate phospho-N-acetylmuramoyl-pentapeptide-transferase | Undecaprenylphosphate + UDPMurAc(oyl-L-Ala-D-gamma-Glu-L-Lys-D-Ala-D-Ala) ⇌ UMP + MurAc(oyl-L-Ala-D-gamma-Glu-L-Lys-D-Ala-D-Ala)-diphospho- undecaprenol | cytosol | 2.7.8.13 | KMAKEL_12920 | -
UDP-N-acetyl-D-glucosamine:N-acetyl-alpha-D-muramyl(oyl-L-Ala-gamma-D-Glu-L-Lys-D-Ala-D-Ala)-diphosphoundecaprenol 4-beta-N-acetylglucosaminlytransferase | UDP-N-acetylglucosamine + MurAc(oyl-L-Ala-D-gamma-Glu-L-Lys-D-Ala-D-Ala)-diphospho- undecaprenol ⇌ UDP + Undecaprenyl-diphospho-N-acetylmuramoyl-(N-acetylglucosamine)-L-alanyl-gamma-D-glutamyl-L-lysyl-D-alanyl-D-alanine | cytosol | 2.4.1.227 | KMAKEL_06505 | -
UDP-N-acetyl-D-glucosamine:undecaprenyl-diphospho-N-acetylmuramoyl-L-alanyl-gamma-D-glutamyl-meso-2,6-diaminopimeloyl-D-alanyl-D-alanine 4-beta-N-acetylglucosaminlytransferase | UDP-N-acetylglucosamine + Undecaprenyl-diphospho-N-acetylmuramoyl-L-alanyl-D-glutamyl-meso-2-6-diaminopimeloyl-D-alanyl-D-alanine ⇌ UDP + Undecaprenyl-diphospho-N-acetylmuramoyl--N-acetylglucosamine-L-ala-D-glu-meso-2-6-diaminopimeloyl-D-ala-D-ala | cytosol | 2.4.1.227 | KMAKEL_06505 | -
Phosphoenolpyruvate:UDP-N-acetyl-D-glucosamine 1-carboxyvinyl-transferase | Phosphoenolpyruvate + UDP-N-acetylglucosamine → Phosphate + UDP-N-acetylglucosamine enolpyruvate | cytosol | 2.5.1.7 | KMAKEL_07950 or KMAKEL_12935 | -
UDP-N-acetylmuramate:NADP+ oxidoreductase | H+ + NADH + UDP-N-acetylglucosamine enolpyruvate → NAD + UDP-MurNAc | cytosol | 1.3.1.98, 1.1.1.158 | KMAKEL_14550 | -
UDP-N-acetylmuramate:L-alanine ligase (ADP-forming) | ATP + L-Alanine + UDP-MurNAc → H+ + ADP + Phosphate + UDP-N-acetylmuramoyl-L-alanine | cytosol | 6.3.2.8 | KMAKEL_06425 | -
UDP-N-acetylmuramate:NADP+ oxidoreductase | H+ + NADPH + UDP-N-acetylglucosamine enolpyruvate → NADP + UDP-MurNAc | cytosol | 1.3.1.98, 1.1.1.158 | KMAKEL_14550 | -
D-AlanineD-Alanine ligase (ADP-forming) | ATP + 2 D-Alanine → H+ + ADP + Phosphate + Ala-Ala | cytosol | 6.3.2.4 | KMAKEL_11515 | -
UDP-N-acetylmuramoyl-L-alanyl-D-glutamyl-L-lysine:alanyl-D-alanine ligase (ADP-forming) | ATP + Ala-Ala + UDP-N-acetylmuramoyl-L-alanyl-D-glutamyl-L-lysine → H+ + ADP + Phosphate + UDP-N-acetylmuramoyl-L-alanyl-D-glutamyl-L-lysyl-D-alanyl-D-alanine | cytosol | 6.3.2.10 | KMAKEL_11520 | -

Subsystem: PEPTIDOGLYCANSYN-PWY2